Folate metabolism in Rikenellaceae nov ERR2221101
Subsystem of AGORA2 Rikenellaceae nov ERR2221101, a genome-scale metabolic model of Rikenellaceae nov ERR2221101, version 2.01. It holds 19 reactions and 19 genes.

reaction | equation | compartment | EC | gene rule | PMID
ADCS: 4-amino-4-deoxychorismate synthase | chorismate + L-glutamine → 4-amino-4-deoxychorismate + L-glutamate | cytosol | 2.6.1.85 | (ERR2221101.contigs.RAST.CDS.2129 or ERR2221101.contigs.RAST.CDS.2570) or (ERR2221101.contigs.RAST.CDS.2129 or ERR2221101.contigs.RAST.CDS.2570) or (ERR2221101.contigs.RAST.CDS.2569 or ERR2221101.contigs.RAST.CDS.2130) | -
ADCL: 4-aminobenzoate synthase | 4-amino-4-deoxychorismate → 4-Aminobenzoate + H+ + Pyruvate | cytosol | 4.1.3.38 | ERR2221101.contigs.RAST.CDS.2131 or ERR2221101.contigs.RAST.CDS.2568 | -
DHPS: dihydropteroate synthase | 2-Amino-4-hydroxy-6-hydroxymethyl-7,8-dihydropteridine + 4-Aminobenzoate → Dihydropteroate + H2O | cytosol | 2.5.1.15 | ERR2221101.contigs.RAST.CDS.1843 | -
DHFS: dihydrofolate synthase | ATP + Dihydropteroate + L-glutamate → ADP + 7,8-Dihydrofolate + H+ + phosphate | cytosol | 6.3.2.12 | ERR2221101.contigs.RAST.CDS.1128 and ERR2221101.contigs.RAST.CDS.1128 | -
DHFOR2: dihydrofolate reductase | 7,8-Dihydrofolate + NADP+ ⇌ Folate + NADPH | cytosol | 1.5.1.3 | ERR2221101.contigs.RAST.CDS.478 | -
DHFR: Dihydrofolate Reductase | 7,8-Dihydrofolate + H+ + NADPH ⇌ NADP+ + 5,6,7,8-Tetrahydrofolate | cytosol | 1.5.1.3 | ERR2221101.contigs.RAST.CDS.478 | -
FPGS_tm: TetrahydrofolateL-glutamate gamma-ligase (ADP-forming) | ATP + L-glutamate + 5,6,7,8-Tetrahydrofolate → ADP + H+ + phosphate + Tetrahydrofolyl-[Glu](2) | cytosol | 6.3.2.17 | ERR2221101.contigs.RAST.CDS.1128 and ERR2221101.contigs.RAST.CDS.1128 | -
GLUFORT: Glutamate formiminotransferase (EC 2.1.2.5) @ Glutamate formyltransferase | 5-Formiminotetrahydrofolate + L-glutamate ⇌ N-Formimidoyl-L-glutamate + H+ + 5,6,7,8-Tetrahydrofolate | cytosol | 2.1.2.5 | ERR2221101.contigs.RAST.CDS.2232 or ERR2221101.contigs.RAST.CDS.2467 | -
FOLD3: dihydropteroate synthase | 2-Amino-4-hydroxy-6-hydroxymethyl-7,8-dihydropteridine diphosphate + 4-Aminobenzoate → Dihydropteroate + Diphosphate | cytosol | 2.5.1.15 | ERR2221101.contigs.RAST.CDS.1843 | -
FPGS7: Folylpolyglutamate Synthetase (10Fthf) | 10-Formyltetrahydrofolate + ATP + 4 L-glutamate → 10-formyltetrahydrofolate-[Glu](5) + ADP + 3 H2O + H+ + phosphate | cytosol | 6.3.2.17 | ERR2221101.contigs.RAST.CDS.1128 and ERR2221101.contigs.RAST.CDS.1128 | -
AKP1: alkaline phosphatase (Dihydroneopterin) | 7,8-dihydroneopterin 3-triphosphate(4-) + 3 H2O → Dihydroneopterin + 2 H+ + 3 phosphate | cytosol | 3.1.3.1 | ERR2221101.contigs.RAST.CDS.845 or ERR2221101.contigs.RAST.CDS.793 | -
HPPK: 2-amino-4-hydroxy-6-hydroxymethyldihydropteridine diphosphokinase | 2-Amino-4-hydroxy-6-hydroxymethyl-7,8-dihydropteridine + ATP → 2-Amino-4-hydroxy-6-hydroxymethyl-7,8-dihydropteridine diphosphate + AMP + H+ | cytosol | 2.7.6.3 | ERR2221101.contigs.RAST.CDS.2728 or ERR2221101.contigs.RAST.CDS.1970 | -
METFR: methylenetetrahydrofolate reductase NADPH2 | 5-Methyltetrahydrofolate + NADP+ ⇌ 2 H+ + 5,10-Methylenetetrahydrofolate + NADPH | cytosol | 1.5.1.20 | ERR2221101.contigs.RAST.CDS.1524 | -
MTHFD: Methylenetetrahydrofolate Dehydrogenase (NADP) | 5,10-Methylenetetrahydrofolate + NADP+ ⇌ 5,10-Methenyltetrahydrofolate + NADPH | cytosol | 1.5.1.5 | ERR2221101.contigs.RAST.CDS.853 and ERR2221101.contigs.RAST.CDS.853 | -
MTHFC: Methenyltetrahydrofolate Cyclohydrolase | H2O + 5,10-Methenyltetrahydrofolate ⇌ 10-Formyltetrahydrofolate + H+ | cytosol | 3.5.4.9 | ERR2221101.contigs.RAST.CDS.853 and ERR2221101.contigs.RAST.CDS.853 | -
r0120: GTP 7, 8-8, 9-Dihydrolase | GTP + H2O → Formamidopyrimidine nucleoside triphosphate | cytosol | 3.5.4.16 | ERR2221101.contigs.RAST.CDS.1978 or ERR2221101.contigs.RAST.CDS.2720 | -
r0775: Formamidopyrimidine Nucleoside Triphosphate 7, 8-8, 9-Dihydrolase | Formamidopyrimidine nucleoside triphosphate + H2O → 2,5-Diaminopyrimidine nucleoside triphosphate + Formate + H+ | cytosol | 3.5.4.16 | ERR2221101.contigs.RAST.CDS.1978 or ERR2221101.contigs.RAST.CDS.2720 | -
r0777: GTP 7, 8-8, 9-Dihydrolase | 2,5-Diaminopyrimidine nucleoside triphosphate → 2,5-Diamino-6-(5-triphosphoryl-3,4-trihydroxy-2-oxopentyl)- amino-4-oxopyrimidine | cytosol | 3.5.4.16 | ERR2221101.contigs.RAST.CDS.1978 or ERR2221101.contigs.RAST.CDS.2720 | -
r0708: 2-Amino-4-Hydroxy-6- (Erythro-1, 2, 3-Trihydroxypropyl) Dihydropteridine Triphosphate 7, 8-8, 9-Dihydrolase | 7,8-dihydroneopterin 3-triphosphate(4-) + H2O → 2,5-Diamino-6-(5-triphosphoryl-3,4-trihydroxy-2-oxopentyl)- amino-4-oxopyrimidine | cytosol | 3.5.4.16 | ERR2221101.contigs.RAST.CDS.1978 or ERR2221101.contigs.RAST.CDS.2720 | -